Transport in Bifidobacteriaceae bacterium VN002
Subsystem of 2026097.4 (emmamglass/bacterialvaginosis_interactions), a genome-scale metabolic model of Bifidobacteriaceae bacterium VN002. It holds 67 reactions.
The model file names no subsystems; reactions are grouped by the subsystem or pathway that their identifiers have in BiGG, VMH, KEGG or MetaCyc, so a group may be only a fragment of its pathway.

reaction | equation | compartment | EC | gene rule | PMID
rxn34518_c: Dicarboxylate/tricarboxylate carrier (oaa:cit) | Oxaloacetate [extracellular] + Citrate [extracellular] <-> Citrate [cytosol] + Oxaloacetate [cytosol] | several | - | - | -
rxn34089_c: JM_Cre_572 | Oxaloacetate [extracellular] + L-Malate [extracellular] <-> Oxaloacetate [cytosol] + L-Malate [cytosol] | several | - | - | -
rxn09190_c: L-Prolinylglycine transport via diffusion (extracellular to periplasm) | L-Prolinylglycine [extracellular] <-> L-Prolinylglycine [cytosol] | several | - | - | -
rxn13746_c: Sulfite Reductase (methylmenaquinone) | Sulfite [extracellular] + 3 methymenaquinol 7 [extracellular] <-> 3 methylmenaquinone 7 [cytosol] + 3 H2O [cytosol] + H2S [cytosol] | several | - | - | -
rxn13679_c: Co(III) Reductase: S. oneidensis | methymenaquinol 7 [extracellular] + 2 Co3+ [extracellular] <-> 2 H+ [cytosol] + 2 Co2+ [cytosol] + methylmenaquinone 7 [cytosol] | several | - | - | -
rxn08241_c: cobalt (Co+2) transport via diffusion (extracellular to periplasm) | Co2+ [extracellular] <-> Co2+ [cytosol] | several | - | - | -
rxn13703_c: Fe (III) Reductase (methylmenaquinone 7: 2H per 2 e-) | 2 fe3 [extracellular] + methymenaquinol 7 [extracellular] <-> 2 H+ [cytosol] + 2 Fe2+ [cytosol] + methylmenaquinone 7 [cytosol] | several | - | - | -
rxn13752_c: Tetrathionate Reductase | Tetrathionate [extracellular] + methymenaquinol 7 [extracellular] <-> 2 H2S2O3 [cytosol] + methylmenaquinone 7 [cytosol] | several | - | - | -
rxn30532_c: Trithionate Reductase | Trithionate [extracellular] + Ubiquinol-8 [extracellular] <-> Ubiquinone-8 [cytosol] + Sulfite [cytosol] + H2S2O3 [cytosol] | several | - | - | -
rxn13664_c: L-Aspartate Oxidase | H2O [extracellular] + 2 Cytochrome c3+ [extracellular] + Sulfite [extracellular] <-> 2 Cytochrome c2+ [cytosol] + Sulfate [cytosol] + 3 H+ [cytosol] | several | - | - | -
rxn13689_c: cytochrome-c reductase (ubiquinol8: 4 protons translocated) | 2 H+ [extracellular] + 2 Cytochrome c3+ [extracellular] + Ubiquinol-8 [extracellular] <-> 4 H+ [cytosol] + 2 Cytochrome c2+ [cytosol] + Ubiquinone-8 [cytosol] | several | 1.10.2.2 | - | -
rxn13152_c: Acyl-[acyl-carrier-protein] transporter, mitochondrial | Acetyl-ACP [extracellular] <-> Acetyl-ACP [cytosol] | several | - | - | -
rxn13157_c: Acyl-[acyl-carrier-protein] transporter, mitochondrial | hexadecanoyl-acp [extracellular] <-> hexadecanoyl-acp [cytosol] | several | - | - | -
rxn29456_c: Trans-Rxnavi-26433.Ce.Brachyexp.Cpd0-1133_Cpd0-1133 | Celloheptaose [extracellular] <-> Celloheptaose [cytosol] | several | - | - | -
rxn09342_c: UDP-N-acetyl-D-glucosamine transport via diffusion (extracellular to periplasm) | UDP-N-acetylglucosamine [extracellular] <-> UDP-N-acetylglucosamine [cytosol] | several | - | - | -
rxn09732_c: all-trans-Octaprenyl diphosphate | Farnesylfarnesylgeraniol [extracellular] <-> Farnesylfarnesylgeraniol [cytosol] | several | - | - | -
rxn13396_c: sphinganine 1-phosphate endoplasmic reticular transport | Sphinganine 1-phosphate [extracellular] <-> Sphinganine 1-phosphate [cytosol] | several | - | - | -
rxn08009_c: LalaDgluMdapDala (pentapeptide) transport via diffusion (extracellular to periplasm) | L-alanine-D-glutamate-meso-2,6-diaminoheptanedioate-D-alanine [extracellular] <-> L-alanine-D-glutamate-meso-2,6-diaminoheptanedioate-D-alanine [cytosol] | several | - | - | -
rxn31584_c: Light_rxn_1 | 2 NADPH [cytosol] + O2 [cytosol] + 14 H+ [cytosol] -> 12 H+ [extracellular] + 2 H2O [extracellular] + 2 NADP [cytosol] | several | - | - | -
rxn09716_c: Quinolinate reversible mitochondrial transport | Quinolinate [extracellular] <-> Quinolinate [cytosol] | several | - | - | -
rxn09799_c: 3-methyl-2-oxobutanoate transport, diffusion, mitochondrial | 3-Methyl-2-oxobutanoate [extracellular] <-> 3-Methyl-2-oxobutanoate [cytosol] | several | - | - | -
rxn32282_c: - | Malonyl-CoA [extracellular] <-> Malonyl-CoA [cytosol] | several | - | - | -
rxn29194_c: TRANS-RXN0-466.cp | (E)-Cinnamate [extracellular] <-> (E)-Cinnamate [cytosol] | several | - | - | -
rxn09789_c: 5-Methyltetrahydrofolate mitochondrial transport via diffusion | 5-Methyltetrahydrofolate [extracellular] <-> 5-Methyltetrahydrofolate [cytosol] | several | - | - | -
rxn30267_c: Dipeptide transport (ala-leu) | L-ala-L-leu [extracellular] <-> L-ala-L-leu [cytosol] | several | - | - | -
rxn13290_c: farnesyl diphosphate transport (mitochondrial) | Farnesyldiphosphate [extracellular] <-> Farnesyldiphosphate [cytosol] | several | - | - | -
rxn30265_c: Dipeptide transport (ala-his) | L-ala-L-his [extracellular] <-> L-ala-L-his [cytosol] | several | - | - | -
rxn13096_c: Mitochondrial thiamine pyrophosphate carrier 1 | TPP [extracellular] <-> TPP [cytosol] | several | - | - | -
rxn31570_c: Intracellular_FADH2_transport | FADH2 [extracellular] <-> FADH2 [cytosol] | several | - | - | -
rxn29219_c: TRANS-RXN0-479.cp | Selenite [extracellular] + H2O [extracellular] + ATP [cytosol] <-> ADP [cytosol] + Phosphate [cytosol] + H+ [cytosol] + Selenite [cytosol] | several | - | - | -
rxn08921_c: magnesium (Mg+2) transport in/out via proton antiport (periplasm) | 2 H+ [extracellular] + Mg [extracellular] <-> 2 H+ [cytosol] + Mg [cytosol] | several | - | - | -
rxn29220_c: TRANS-RXN0-480.cp | Selenocysteine [extracellular] <-> Selenocysteine [cytosol] | several | - | - | -
rxn09798_c: 3-Methyl-2-oxopentanoate transport, diffusion, mitochondrial | 3MOP [extracellular] <-> 3MOP [cytosol] | several | - | - | -
rxn09842_c: fatty acid peroxisomal transport | tetracosanoate [extracellular] <-> tetracosanoate [cytosol] | several | - | - | -
rxn09851_c: fatty acid peroxisomal transport via ABC system | Tetradecenoyl-CoA [extracellular] + H2O [extracellular] + ATP [cytosol] <-> Tetradecenoyl-CoA [cytosol] + ADP [cytosol] + Phosphate [cytosol] + H+ [cytosol] | several | - | - | -
rxn05319_c: Trans-Rxnbwi-115401.Ce.Maizeexp.Oh_Oh | H2O [extracellular] <-> H2O [cytosol] | several | - | - | -
rxn05514_c: calcium transport in/out via proton antiporter | Ca2+ [extracellular] + H+ [extracellular] <-> Ca2+ [cytosol] + H+ [cytosol] | several | 2.A.19.-.- | - | -
rxn13121_c: Transport of dethiobiotin, mitochondrial | Dethiobiotin [extracellular] <-> Dethiobiotin [cytosol] | several | - | - | -
rxn41398_c: electrogenic potassium:proton antiport | 2 H+ [extracellular] + K+ [extracellular] <-> 2 H+ [cytosol] + K+ [cytosol] | several | - | - | -
rxn30281_c: Dipeptide transport (met-ala) | L-met-L-ala [extracellular] <-> L-met-L-ala [cytosol] | several | - | - | -
rxn08233_c: Chloride/Proton Antiport | 2 Cl- [extracellular] + H+ [extracellular] <-> H+ [cytosol] + 2 Cl- [cytosol] | several | - | - | -
rxn08099_c: D-alanyl-D-alanine (DalaDala) transport via diffusion (extracellular to periplasm) | Ala-Ala [extracellular] <-> Ala-Ala [cytosol] | several | - | - | -
rxn08947_c: manganese transport in via permease (no H+) | Mn2+ [extracellular] <-> Mn2+ [cytosol] | several | - | - | -
rxn08303_c: dAMP transport via diffusion (extracellular to periplasm) | dAMP [extracellular] <-> dAMP [cytosol] | several | - | - | -
rxn08533_c: Fructoselysine transport via proton symport (periplasm) | fructoselysine [extracellular] + H+ [extracellular] <-> H+ [cytosol] + fructoselysine [cytosol] | several | - | - | -
rxn09639_c: squalene endoplamic reticular transport | Supraene [extracellular] <-> Supraene [cytosol] | several | - | - | -
rxn30269_c: Dipeptide transport (ala-gln) | L-ala-L-gln [extracellular] <-> L-ala-L-gln [cytosol] | several | - | - | -
rxn05305_c: L-Lysine Transport Out Via Proton Antiport Reversible | L-Lysine [extracellular] + H+ [extracellular] <-> L-Lysine [cytosol] + H+ [cytosol] | several | - | - | -
rxn42988_c: Cotransport of L-serine and H+ | 2 L-Serine [extracellular] + 2 H+ [extracellular] <-> 2 L-Serine [cytosol] + 2 H+ [cytosol] | several | - | - | -
rxn47859_c: Cotransport of L-alanine and H+ | 2 L-Alanine [extracellular] + 2 H+ [extracellular] <-> 2 L-Alanine [cytosol] + 2 H+ [cytosol] | several | - | - | -
rxn10577_c: Nitrogen exchange, diffusion | N2 [extracellular] <-> N2 [cytosol] | several | - | - | -
rxn47471_c: Cotransport of L-methionine and H+ | 2 L-Methionine [extracellular] + 2 H+ [extracellular] <-> 2 L-Methionine [cytosol] + 2 H+ [cytosol] | several | - | - | -
rxn32502_c: - | L-Glutamate [extracellular] + L-Proline [extracellular] <-> L-Glutamate [cytosol] + L-Proline [cytosol] | several | - | - | -
rxn42058_c: Cotransport of L-glycine and H+ | 2 Glycine [extracellular] + 2 H+ [extracellular] <-> 2 Glycine [cytosol] + 2 H+ [cytosol] | several | - | - | -
rxn46214_c: Cotransport of L-leucine and H+ | 2 H+ [extracellular] + 2 L-Leucine [extracellular] <-> 2 H+ [cytosol] + 2 L-Leucine [cytosol] | several | - | - | -
rxn09307_c: L-threonine transport via diffusion (extracellular to periplasm) | L-Threonine [extracellular] <-> L-Threonine [cytosol] | several | - | - | -
rxn08617_c: glucose transport via diffusion (extracellular to periplasm) | D-Glucose [extracellular] <-> D-Glucose [cytosol] | several | - | - | -
rxn27379_c: sodium independent glutamine/arginine exchange | L-Arginine [extracellular] + L-Glutamine [extracellular] <-> L-Arginine [cytosol] + L-Glutamine [cytosol] | several | - | - | -
rxn34357_c: Aspartate:Na+ symporter | L-Aspartate [extracellular] + Na+ [extracellular] <-> L-Aspartate [cytosol] + Na+ [cytosol] | several | - | - | -
rxn05222_c: tryptophan uptake | L-Tryptophan [extracellular] <-> L-Tryptophan [cytosol] | several | - | - | -
rxn40745_c: Cotransport of L-phenylalanine and H+ | 2 L-Phenylalanine [extracellular] + 2 H+ [extracellular] <-> 2 L-Phenylalanine [cytosol] + 2 H+ [cytosol] | several | - | - | -
rxn05242_c: L-Valine Transport In Via Sodium Symport | L-Valine [extracellular] + Na+ [extracellular] <-> L-Valine [cytosol] + Na+ [cytosol] | several | - | - | -
rxn44825_c: Cotransport of L-histidine and H+ | 2 H+ [extracellular] + 2 L-Histidine [extracellular] <-> 2 H+ [cytosol] + 2 L-Histidine [cytosol] | several | - | - | -
rxn47074_c: Cotransport of L-cysteine and H+ | 2 H+ [extracellular] + 2 L-Cysteine [extracellular] <-> 2 H+ [cytosol] + 2 L-Cysteine [cytosol] | several | - | - | -
rxn09339_c: L-tyrosine transport via diffusion (extracellular to periplasm) | L-Tyrosine [extracellular] <-> L-Tyrosine [cytosol] | several | - | - | -
rxn05244_c: Trans-Rxnbwi-115637.Ce.Maizeexp.Ile_Ile | H+ [extracellular] + L-Isoleucine [extracellular] <-> H+ [cytosol] + L-Isoleucine [cytosol] | several | - | - | -
rxn05220_c: Trans-Rxnbwi-115362.Ce.Maizeexp.Asn_Asn | L-Asparagine [extracellular] <-> L-Asparagine [cytosol] | several | - | - | -